Folate metabolism in Escherichia coli PA28
Subsystem of AGORA2 Escherichia coli PA28, a genome-scale metabolic model of Escherichia coli PA28, version 2.01. It holds 24 reactions and 19 genes.

reaction | equation | compartment | EC | gene rule | PMID
ADCS: 4-amino-4-deoxychorismate synthase | chorismate + L-glutamine => 4-amino-4-deoxychorismate + L-glutamate | cytosol | 2.6.1.85 | 1005501.3.2367_22.peg or 1005501.3.4164_21.peg | -
ADCL: 4-aminobenzoate synthase | 4-amino-4-deoxychorismate => 4-Aminobenzoate + H+ + Pyruvate | cytosol | 4.1.3.38 | 1005501.3.1499.peg | -
DHPS: dihydropteroate synthase | 2-Amino-4-hydroxy-6-hydroxymethyl-7,8-dihydropteridine + 4-Aminobenzoate => Dihydropteroate + H2O | cytosol | 2.5.1.15 | ECPA28_RS06080 | -
DHFS: dihydrofolate synthase | ATP + Dihydropteroate + L-glutamate => ADP + 7,8-Dihydrofolate + H+ + phosphate | cytosol | 6.3.2.12 | 1005501.3.3066_11_19.peg | -
DHFOR2: dihydrofolate reductase | 7,8-Dihydrofolate + NADP+ <=> Folate + NADPH | cytosol | 1.5.1.3 | ECPA28_RS14815 or ECPA28_RS24390 | -
DHFR: Dihydrofolate Reductase | 7,8-Dihydrofolate + H+ + NADPH <=> NADP+ + 5,6,7,8-Tetrahydrofolate | cytosol | 1.5.1.3 | 1005501.3.172_12.peg | -
FPGS_tm: TetrahydrofolateL-glutamate gamma-ligase (ADP-forming) | ATP + L-glutamate + 5,6,7,8-Tetrahydrofolate => ADP + H+ + phosphate + Tetrahydrofolyl-[Glu](2) | cytosol | 6.3.2.17 | 1005501.3.3066_11_19.peg | -
FOLD3: dihydropteroate synthase | 2-Amino-4-hydroxy-6-hydroxymethyl-7,8-dihydropteridine diphosphate + 4-Aminobenzoate => Dihydropteroate + Diphosphate | cytosol | 2.5.1.15 | 1005501.3.4005.peg | -
FPGS7: Folylpolyglutamate Synthetase (10Fthf) | 10-Formyltetrahydrofolate + ATP + 4 L-glutamate => 10-formyltetrahydrofolate-[Glu](5) + ADP + 3 H2O + H+ + phosphate | cytosol | 6.3.2.17 | ECPA28_RS10470 and ECPA28_RS10470 | -
AKP1: alkaline phosphatase (Dihydroneopterin) | 7,8-dihydroneopterin 3-triphosphate(4-) + 3 H2O => Dihydroneopterin + 2 H+ + 3 phosphate | cytosol | 3.1.3.1 | ECPA28_RS22605 | -
DHNPA: dihydroneopterin aldolase | Dihydroneopterin => 2-Amino-4-hydroxy-6-hydroxymethyl-7,8-dihydropteridine + glycolaldehyde | cytosol | 4.1.2.25 | 1005501.3.3884_7.peg | -
HPPK: 2-amino-4-hydroxy-6-hydroxymethyldihydropteridine diphosphokinase | 2-Amino-4-hydroxy-6-hydroxymethyl-7,8-dihydropteridine + ATP => 2-Amino-4-hydroxy-6-hydroxymethyl-7,8-dihydropteridine diphosphate + AMP + H+ | cytosol | 2.7.6.3 | 1005501.3.268.peg | -
DAPMDH: Meso-diaminopimelate D-dehydrogenase | meso-2,6-Diaminoheptanedioate + H2O + NADP+ <=> H+ + L-2-Amino-6-oxopimelate + NADPH + Ammonium | cytosol | 1.4.1.16 | 1005501.3.3635.peg | -
DNTPPA: Dihydroneopterin triphosphate pyrophosphatase | 7,8-dihydroneopterin 3-triphosphate(4-) + H2O => Dihydroneopterin monophosphate + H+ + Diphosphate | cytosol | 3.6.1.- | - | -
DNMPPA: Dihydroneopterin monophosphate dephosphorylase | Dihydroneopterin monophosphate + H2O => Dihydroneopterin + phosphate | cytosol | 3.6.1.- | - | -
FTHFCL: 5-Formethyltetrahydrofolate Cyclo-Ligase | 5-formyltetrahydrofolate(2-) + ATP => ADP + 5,10-Methenyltetrahydrofolate + phosphate | cytosol | 6.3.3.2 | ECPA28_RS07400 | -
MTHFC: Methenyltetrahydrofolate Cyclohydrolase | H2O + 5,10-Methenyltetrahydrofolate <=> 10-Formyltetrahydrofolate + H+ | cytosol | 3.5.4.9 | ECPA28_RS21840 and ECPA28_RS21840 | -
FTHFD: formyltetrahydrofolate deformylase | 10-Formyltetrahydrofolate + H2O => Formate + H+ + 5,6,7,8-Tetrahydrofolate | cytosol | 3.5.1.10 | ECPA28_RS16990 | -
MTHFD: Methylenetetrahydrofolate Dehydrogenase (NADP) | 5,10-Methylenetetrahydrofolate + NADP+ <=> 5,10-Methenyltetrahydrofolate + NADPH | cytosol | 1.5.1.5 | ECPA28_RS21840 and ECPA28_RS21840 | -
METFR: methylenetetrahydrofolate reductase NADPH2 | 5-Methyltetrahydrofolate + NADP+ <=> 2 H+ + 5,10-Methylenetetrahydrofolate + NADPH | cytosol | 1.5.1.20 | ECPA28_RS02080 | -
r0120: GTP 7, 8-8, 9-Dihydrolase | GTP + H2O => Formamidopyrimidine nucleoside triphosphate | cytosol | 3.5.4.16 | ECPA28_RS11235 | -
r0775: Formamidopyrimidine Nucleoside Triphosphate 7, 8-8, 9-Dihydrolase | Formamidopyrimidine nucleoside triphosphate + H2O => 2,5-Diaminopyrimidine nucleoside triphosphate + Formate + H+ | cytosol | 3.5.4.16 | ECPA28_RS11235 | -
r0777: GTP 7, 8-8, 9-Dihydrolase | 2,5-Diaminopyrimidine nucleoside triphosphate => 2,5-Diamino-6-(5-triphosphoryl-3,4-trihydroxy-2-oxopentyl)- amino-4-oxopyrimidine | cytosol | 3.5.4.16 | ECPA28_RS11235 | -
r0708: 2-Amino-4-Hydroxy-6- (Erythro-1, 2, 3-Trihydroxypropyl) Dihydropteridine Triphosphate 7, 8-8, 9-Dihydrolase | 7,8-dihydroneopterin 3-triphosphate(4-) + H2O => 2,5-Diamino-6-(5-triphosphoryl-3,4-trihydroxy-2-oxopentyl)- amino-4-oxopyrimidine | cytosol | 3.5.4.16 | ECPA28_RS11235 | -